A KEGG organism pathway
Organism: Francisella tularensis subsp. novicida DPG 3A-IS (Prokaryotes > Bacteria > other Gammaproteobacteria > Francisella) (part 2 of 2)
Projected from a reference pathway through KEGG orthologs, so not all of it need apply to this organism.

Further reactions:
* L-Glutamate + L-Cysteine => gamma-L-Glutamyl-L-cysteine. ATP + L-Glutamate + L-Cysteine <=> ADP + Orthophosphate + gamma-L-Glutamyl-L-cysteine (R00894, EC 6.3.2.2). Catalysed by glutamate---cysteine ligase: gshA (CH70_1807).
* trans,trans-Farnesyl diphosphate <=> di-trans,poly-cis-Undecaprenyl diphosphate. trans,trans-Farnesyl diphosphate + 8 Isopentenyl diphosphate <=> di-trans,poly-cis-Undecaprenyl diphosphate + 8 Diphosphate (R06447, EC 2.5.1.31). Catalysed by undecaprenyl diphosphate synthase: uppS (CH70_1855).
* trans,trans-Farnesyl diphosphate <=> all-trans-Octaprenyl diphosphate. trans,trans-Farnesyl diphosphate + 5 Isopentenyl diphosphate <=> all-trans-Octaprenyl diphosphate + 5 Diphosphate (R09248, EC 2.5.1.90). Catalysed by octaprenyl-diphosphate synthase: CH70_1087.
* Acyl-carrier protein + Malonyl-CoA <=> Malonyl-[acyl-carrier protein]. Malonyl-CoA + Acyl-carrier protein <=> CoA + Malonyl-[acyl-carrier protein] (R01626, EC 2.3.1.39). Catalysed by [acyl-carrier-protein] S-malonyltransferase: fabD (CH70_605).
* Acetyl-CoA <=> Malonyl-CoA. ATP + Acetyl-CoA + HCO3- <=> ADP + Orthophosphate + Malonyl-CoA (R00742, EC 6.4.1.2). Catalysed by acetyl-CoA carboxylase, biotin carboxylase subunit: accC (CH70_1495); acetyl-CoA carboxylase carboxyl transferase subunit alpha: accA (CH70_418); acetyl-CoA carboxylase carboxyl transferase subunit beta: accD (CH70_1812); acetyl-CoA carboxylase biotin carboxyl carrier protein: accB (CH70_1496).
* Acetate <=> Acetyl-CoA. ATP + Acetate + CoA <=> AMP + Diphosphate + Acetyl-CoA (R00235, EC 6.2.1.1). Catalysed by acetyl-CoA synthetase: acs (CH70_1318).
* Propanoyl-CoA + Acetyl-CoA <=> 2-Methylacetoacetyl-CoA. Propanoyl-CoA + Acetyl-CoA <=> CoA + 2-Methylacetoacetyl-CoA (R00927, EC 2.3.1.16). Catalysed by acetyl-CoA acyltransferase: CH70_494.
* Malonyl-CoA <=> Dodecanoyl-[acyl-carrier protein]. Malonyl-CoA + Acetyl-CoA <=> Dodecanoyl-[acyl-carrier protein] (R11671). Catalysed by 3-oxoacyl-[acyl-carrier protein] reductase: CH70_1184, fabG (CH70_604); enoyl-[acyl-carrier protein] reductase I: fabI (CH70_702); [acyl-carrier-protein] S-malonyltransferase: fabD.
* L-Aspartate <=> Oxaloacetate. L-Aspartate + 2-Oxoglutarate <=> Oxaloacetate + L-Glutamate (R00355, EC 2.6.1.1). Catalysed by aspartate aminotransferase: CH70_1667, CH70_179, CH70_783.
* Oxaloacetate <=> Phosphoenolpyruvate. ATP + Oxaloacetate <=> ADP + Phosphoenolpyruvate + CO2 (R00341, EC 4.1.1.49). Catalysed by phosphoenolpyruvate carboxykinase (ATP): CH70_1519.
* Pyruvate <=> Phosphoenolpyruvate. ATP + Pyruvate <=> ADP + Phosphoenolpyruvate (R00200, EC 2.7.1.40). Catalysed by pyruvate kinase: pyk (CH70_613).
* Pyruvate <=> Acetyl-CoA. Pyruvate + CoA + NAD+ <=> Acetyl-CoA + CO2 + NADH + H+ (R00209, EC 1.2.1.104). Catalysed by pyruvate dehydrogenase E1 component: aceE (CH70_440); dihydrolipoyl dehydrogenase: lpdA; pyruvate dehydrogenase E2 component (dihydrolipoyllysine-residue acetyltransferase): aceF (CH70_441).
* Sinapyl alcohol <=> Syringyl lignin (R03919, EC 1.11.1.21). Catalysed by catalase-peroxidase: katG (CH70_1422).
* L-Tyrosine <=> 3-(4-Hydroxyphenyl)pyruvate. L-Tyrosine + 2-Oxoglutarate <=> 3-(4-Hydroxyphenyl)pyruvate + L-Glutamate (R00734, EC 2.6.1.1). Catalysed by aspartate aminotransferase: CH70_1667, CH70_179, CH70_783.
* Coniferyl alcohol <=> Guaiacyl lignin (R02596, EC 1.11.1.21). Catalysed by catalase-peroxidase: katG.
* 4-Coumaryl alcohol <=> p-Hydroxyphenyl lignin (R04007, EC 1.11.1.21). Catalysed by catalase-peroxidase: katG.
* Dimethylallyl diphosphate <=> tRNA containing 6-isopentenyladenosine. Dimethylallyl diphosphate + tRNA adenine <=> Diphosphate + tRNA containing 6-isopentenyladenosine (R01122, EC 2.5.1.75). Catalysed by tRNA dimethylallyltransferase: miaA (CH70_891).
* Dimethylallyl diphosphate <=> 1-Hydroxy-2-methyl-2-butenyl 4-diphosphate. Dimethylallyl diphosphate + 2 Oxidized ferredoxin + H2O <=> 1-Hydroxy-2-methyl-2-butenyl 4-diphosphate + 2 Reduced ferredoxin + 2 H+ (R08210, EC 1.17.7.4). Catalysed by 4-hydroxy-3-methylbut-2-en-1-yl diphosphate reductase: ispH.
* 6-Amino-6-deoxyfutalosine <=> Dehypoxanthine futalosine. 6-Amino-6-deoxyfutalosine + H2O <=> Dehypoxanthine futalosine + Adenine (R10668, EC 3.2.2.30). Catalysed by adenosylhomocysteine/aminodeoxyfutalosine nucleosidase: mtnN (CH70_1569).
* Menaquinone <=> Menaquinol. Menaquinone + H+ + NADH <=> Menaquinol + NAD+ (R02964, EC 1.6.5.2). Catalysed by NAD(P)H dehydrogenase (quinone): wrbA (CH70_1905), CH70_645.
* Phylloquinol <=> Phylloquinone. Phylloquinone + NADH + H+ <=> Phylloquinol + NAD+ (R03816, EC 1.6.5.2). Catalysed by NAD(P)H dehydrogenase (quinone): wrbA, CH70_645.
* L-Histidine <=> Histamine. L-Histidine <=> Histamine + CO2 (R01167, EC 4.1.1.22). Catalysed by histidine decarboxylase: CH70_924.
* 2-Oxoglutarate <=> Succinyl-CoA. 2-Oxoglutarate + CoA + NAD+ <=> Succinyl-CoA + CO2 + NADH + H+ (R08549, EC 1.2.1.105). Catalysed by 2-oxoglutarate dehydrogenase E1 component: sucA (CH70_276); dihydrolipoyl dehydrogenase: lpdA; 2-oxoglutarate dehydrogenase E2 component (dihydrolipoamide succinyltransferase): sucB (CH70_277).
* Uroporphyrinogen I <=> Coproporphyrinogen I. Uroporphyrinogen I <=> Coproporphyrinogen I + 4 CO2 (R04972, EC 4.1.1.37). Catalysed by uroporphyrinogen decarboxylase: hemE.
* Heme <=> Heme O. Heme + H2O + trans,trans-Farnesyl diphosphate <=> Heme O + Diphosphate (R07411, EC 2.5.1.141). Catalysed by heme o synthase: cyoE (CH70_1888).
* 3-Phospho-D-glycerate <=> 3-Phospho-D-glyceroyl phosphate. ATP + 3-Phospho-D-glycerate <=> ADP + 3-Phospho-D-glyceroyl phosphate (R01512, EC 2.7.2.3). Catalysed by phosphoglycerate kinase: CH70_612.
* 3-Phospho-D-glycerate <=> 3-Phosphonooxypyruvate. 3-Phospho-D-glycerate + NAD+ <=> 3-Phosphonooxypyruvate + NADH + H+ (R01513, EC 1.1.1.95). Catalysed by D-3-phosphoglycerate dehydrogenase / 2-oxoglutarate reductase: CH70_679.
* L-Serine <=> Pyruvate. L-Serine <=> Pyruvate + Ammonia (R00220, EC 4.3.1.17). Catalysed by L-serine dehydratase: CH70_1295.
* L-Serine <=> O-Phospho-L-serine. O-Phospho-L-serine + H2O <=> L-Serine + Orthophosphate (R00582, EC 3.1.3.3). Catalysed by phosphoserine phosphatase: CH70_1302.
* O-Phospho-L-serine <=> 3-Phosphonooxypyruvate. O-Phospho-L-serine + 2-Oxoglutarate <=> 3-Phosphonooxypyruvate + L-Glutamate (R04173, EC 2.6.1.52). Catalysed by phosphoserine aminotransferase: CH70_1049, CH70_994.
* 2-(2'-Methylthio)ethylmalic acid <=> 3-(2'-Methylthio)ethylmalic acid (R08620, EC 4.2.1.170). Catalysed by 3-isopropylmalate/(R)-2-methylmalate dehydratase large subunit: leuC.
* 2-Oxo-5-methylthiopentanoic acid <=> Homomethionine. 2-Oxo-5-methylthiopentanoic acid + L-Amino acid <=> Homomethionine + 2-Oxo acid (R08622, EC 2.6.1.-). Catalysed by branched-chain amino acid aminotransferase: ilvE.
* D-Glycerate <=> 2-Phospho-D-glycerate. D-Glycerate + ATP <=> 2-Phospho-D-glycerate + ADP (R08572, EC 2.7.1.165). Catalysed by glycerate 2-kinase: CH70_1375.
* 2-Phospho-D-glycerate <=> Phosphoenolpyruvate. 2-Phospho-D-glycerate <=> Phosphoenolpyruvate + H2O (R00658, EC 4.2.1.11). Catalysed by enolase 1/2/3: eno (CH70_1436).
* 2-Phospho-D-glycerate <=> 3-Phospho-D-glycerate (R01518, EC 5.4.2.12). Catalysed by 2,3-bisphosphoglycerate-independent phosphoglycerate mutase: gpmI (CH70_1400).
* Ammonia <=> L-Glutamine. L-Glutamine + H2O <=> L-Glutamate + Ammonia (R00256, EC 3.5.1.2, 6.3.5.5). Catalysed by glutaminase: glsA (CH70_1919); carbamoyl-phosphate synthase large subunit: carB; carbamoyl-phosphate synthase small subunit: carA.
* L-Proline <=> (S)-1-Pyrroline-5-carboxylate. L-Proline + NAD+ <=> (S)-1-Pyrroline-5-carboxylate + NADH + H+ (R01248, EC 1.5.1.2). Catalysed by pyrroline-5-carboxylate reductase: proC (CH70_463).
* L-Proline <=> (S)-1-Pyrroline-5-carboxylate. L-Proline + NADP+ <=> (S)-1-Pyrroline-5-carboxylate + NADPH + H+ (R01251, EC 1.5.1.2). Catalysed by pyrroline-5-carboxylate reductase: proC.
* L-Proline <=> (S)-1-Pyrroline-5-carboxylate. L-Proline + Quinone <=> (S)-1-Pyrroline-5-carboxylate + Hydroquinone (R01253, EC 1.5.5.2). Catalysed by RHH-type transcriptional regulator, proline utilization regulon repressor / proline dehydrogenase / delta 1-pyrroline-5-carboxylate dehydrogenase: CH70_798.
* ATP + Glycerol <=> ADP + sn-Glycerol 3-phosphate (R00847, EC 2.7.1.30). Catalysed by glycerol kinase: glpK (CH70_328).
* CDP-diacylglycerol <=> Phosphatidylserine. CDP-diacylglycerol + L-Serine <=> CMP + Phosphatidylserine (R01800, EC 2.7.8.8). Catalysed by CDP-diacylglycerol---serine O-phosphatidyltransferase: CH70_1717.
* Phosphatidylserine <=> Phosphatidylethanolamine. Phosphatidylserine <=> Phosphatidylethanolamine + CO2 (R02055, EC 4.1.1.65). Catalysed by phosphatidylserine decarboxylase: psd (CH70_1584).
* Phosphatidate <=> CDP-diacylglycerol. CTP + Phosphatidate <=> Diphosphate + CDP-diacylglycerol (R01799, EC 2.7.7.41). Catalysed by phosphatidate cytidylyltransferase: CH70_1854.
* CDP-diacylglycerol <=> Phosphatidylcholine. CDP-diacylglycerol + Choline <=> CMP + Phosphatidylcholine (R05794, EC 2.7.8.24). Catalysed by phosphatidylcholine synthase: CH70_459.
* Phosphatidate <=> 1-Acyl-sn-glycerol 3-phosphate. Phosphatidate + CoA <=> 1-Acyl-sn-glycerol 3-phosphate + Acyl-CoA (R02241, EC 2.3.1.51). Catalysed by 1-acyl-sn-glycerol-3-phosphate acyltransferase: CH70_152, CH70_153.
* Phosphatidylcholine <=> 1,2-Diacyl-sn-glycerol. Phosphatidylcholine + H2O <=> 1,2-Diacyl-sn-glycerol + Choline phosphate (R01312, EC 3.1.4.3). Catalysed by phospholipase C: CH70_38.
* Phosphatidylethanolamine <=> 1,2-Diacyl-sn-glycerol. Phosphatidylethanolamine + H2O <=> 1,2-Diacyl-sn-glycerol + Ethanolamine phosphate (R02052, EC 3.1.4.3). Catalysed by phospholipase C: CH70_38.
* ADP <=> ATP. ATP + NDP <=> ADP + Nucleoside triphosphate (R00331, EC 2.7.4.6). Catalysed by nucleoside-diphosphate kinase: ndk (CH70_1813).
* S-Adenosylmethioninamine + Putrescine <=> Spermidine. S-Adenosylmethioninamine + Putrescine <=> 5'-Methylthioadenosine + Spermidine (R01920, EC 2.5.1.16). Catalysed by spermidine synthase: speE (CH70_1536).
* L-Ornithine <=> L-Proline. L-Ornithine <=> L-Proline + Ammonia (R00671, EC 4.3.1.12). Catalysed by ornithine cyclodeaminase: CH70_486.
* sn-Glycerol 3-phosphate <=> Glycerone phosphate. sn-Glycerol 3-phosphate + NAD+ <=> Glycerone phosphate + NADH + H+ (R00842, EC 1.1.1.94). Catalysed by glycerol-3-phosphate dehydrogenase (NAD(P)+): CH70_1679.
* sn-Glycerol 3-phosphate <=> Glycerone phosphate. sn-Glycerol 3-phosphate + NADP+ <=> Glycerone phosphate + NADPH + H+ (R00844, EC 1.1.1.94). Catalysed by glycerol-3-phosphate dehydrogenase (NAD(P)+): CH70_1679.
* sn-Glycerol 3-phosphate <=> Glycerone phosphate. sn-Glycerol 3-phosphate + FAD <=> Glycerone phosphate + FADH2 (R00848, EC 1.1.5.3). Catalysed by glycerol-3-phosphate dehydrogenase: CH70_329.
* sn-Glycerol 3-phosphate <=> 1-Acyl-sn-glycerol 3-phosphate. Acyl phosphate + sn-Glycerol 3-phosphate <=> 1-Acyl-sn-glycerol 3-phosphate + Orthophosphate (R12241, EC 2.3.1.275). Catalysed by acyl phosphate:glycerol-3-phosphate acyltransferase: plsY (CH70_833).
* D-Ribulose 5-phosphate <=> D-Xylulose 5-phosphate (R01529, EC 5.1.3.1). Catalysed by ribulose-phosphate 3-epimerase: rpe (CH70_704).
* 2-Polyprenyl-6-methoxyphenol <=> 2-Polyprenyl-6-methoxy-1,4-benzoquinone. 2-Polyprenyl-6-methoxyphenol + Oxygen <=> 2-Polyprenyl-6-methoxy-1,4-benzoquinone + H2O (R08773, EC 1.14.13.-). Catalysed by 2-octaprenyl-6-methoxyphenol hydroxylase: CH70_691.
* 2-Polyprenyl-6-methoxy-1,4-benzoquinone <=> 2-Polyprenyl-3-methyl-6-methoxy-1,4-benzoquinone. 2-Polyprenyl-6-methoxy-1,4-benzoquinone + S-Adenosyl-L-methionine <=> 2-Polyprenyl-3-methyl-6-methoxy-1,4-benzoquinone + S-Adenosyl-L-homocysteine (R08774). Catalysed by demethylmenaquinone methyltransferase / 2-methoxy-6-polyprenyl-1,4-benzoquinol methylase: CH70_1614.
* 2-Polyprenyl-3-methyl-6-methoxy-1,4-benzoquinone <=> 2-Polyprenyl-3-methyl-5-hydroxy-6-methoxy-1,4-benzoquinone. 2-Polyprenyl-3-methyl-6-methoxy-1,4-benzoquinone + Reduced acceptor + Oxygen <=> 2-Polyprenyl-3-methyl-5-hydroxy-6-methoxy-1,4-benzoquinone + Acceptor + H2O (R08775, EC 1.14.13.-). Catalysed by 3-demethoxyubiquinol 3-hydroxylase: CH70_970.
* D-Fructose 1,6-bisphosphate <=> Glycerone phosphate + D-Glyceraldehyde 3-phosphate (R01068, EC 4.1.2.13). Catalysed by fructose-bisphosphate aldolase, class II: fba (CH70_614).
* D-Glyceraldehyde 3-phosphate <=> Glycerone phosphate (R01015, EC 5.3.1.1). Catalysed by triosephosphate isomerase (TIM): tpiA (CH70_280).
* D-Glyceraldehyde 3-phosphate <=> 3-Phospho-D-glyceroyl phosphate. D-Glyceraldehyde 3-phosphate + Orthophosphate + NAD+ <=> 3-Phospho-D-glyceroyl phosphate + NADH + H+ (R01061, EC 1.2.1.12). Catalysed by glyceraldehyde 3-phosphate dehydrogenase (phosphorylating): gap (CH70_611).
* D-Glyceraldehyde 3-phosphate + D-Fructose 6-phosphate <=> D-Erythrose 4-phosphate + D-Xylulose 5-phosphate. D-Fructose 6-phosphate + D-Glyceraldehyde 3-phosphate <=> D-Erythrose 4-phosphate + D-Xylulose 5-phosphate (R01067, EC 2.2.1.1). Catalysed by transketolase: tkt (CH70_610).
* D-Glyceraldehyde 3-phosphate + Sedoheptulose 7-phosphate <=> D-Xylulose 5-phosphate + D-Ribose 5-phosphate. Sedoheptulose 7-phosphate + D-Glyceraldehyde 3-phosphate <=> D-Ribose 5-phosphate + D-Xylulose 5-phosphate (R01641, EC 2.2.1.1). Catalysed by transketolase: tkt.
* D-Ribose 5-phosphate <=> 5-Phospho-alpha-D-ribose 1-diphosphate. ATP + D-Ribose 5-phosphate <=> AMP + 5-Phospho-alpha-D-ribose 1-diphosphate (R01049, EC 2.7.6.1). Catalysed by ribose-phosphate pyrophosphokinase: prs (CH70_937).
* D-Ribose 5-phosphate <=> D-Ribulose 5-phosphate (R01056, EC 5.3.1.6). Catalysed by ribose 5-phosphate isomerase A: rpiA (CH70_745).
* D-Glyceraldehyde 3-phosphate + Sedoheptulose 7-phosphate <=> D-Erythrose 4-phosphate + D-Fructose 6-phosphate. Sedoheptulose 7-phosphate + D-Glyceraldehyde 3-phosphate <=> D-Erythrose 4-phosphate + D-Fructose 6-phosphate (R08575, EC 2.2.1.2). Catalysed by transaldolase: tal (CH70_1260).
* D-Fructose 6-phosphate <=> D-Fructose 1,6-bisphosphate. D-Fructose 1,6-bisphosphate + H2O <=> D-Fructose 6-phosphate + Orthophosphate (R00762, EC 3.1.3.11). Catalysed by fructose-1,6-bisphosphatase II: glpX (CH70_1784).
* 2-Oxoadipate <=> Glutaryl-CoA. 2-Oxoadipate + CoA + NAD+ <=> Glutaryl-CoA + CO2 + NADH + H+ (R01933, EC 1.2.1.-). Catalysed by dihydrolipoyl dehydrogenase: lpdA; 2-oxoglutarate dehydrogenase E2 component (dihydrolipoamide succinyltransferase): sucB.
* Indole <=> L-Tryptophan. L-Serine + Indole <=> L-Tryptophan + H2O (R00674, EC 4.2.1.20). Catalysed by tryptophan synthase alpha chain: trpA; tryptophan synthase beta chain: trpB.
* S-Adenosyl-L-methionine <=> S-Adenosylmethioninamine. S-Adenosyl-L-methionine + H+ <=> S-Adenosylmethioninamine + CO2 (R00178, EC 4.1.1.50). Catalysed by S-adenosylmethionine decarboxylase: speD (CH70_1537).
* L-Arginine <=> Agmatine. L-Arginine <=> Agmatine + CO2 (R00566, EC 4.1.1.19). Catalysed by arginine decarboxylase: CH70_1535.
* Agmatine <=> N-Carbamoylputrescine. Agmatine + H2O <=> N-Carbamoylputrescine + Ammonia (R01416, EC 3.5.3.12). Catalysed by agmatine deiminase: CH70_1534.
* Prephenate <=> 3-(4-Hydroxyphenyl)pyruvate. Prephenate + NAD+ <=> 3-(4-Hydroxyphenyl)pyruvate + CO2 + NADH + H+ (R01728, EC 1.3.1.12). Catalysed by prephenate dehydrogenase: CH70_75.
* Isocitrate <=> Oxalosuccinate. Isocitrate + NADP+ <=> Oxalosuccinate + NADPH + H+ (R01899, EC 1.1.1.42). Catalysed by isocitrate dehydrogenase: CH70_499.
* Oxalosuccinate <=> 2-Oxoglutarate. Oxalosuccinate <=> 2-Oxoglutarate + CO2 (R00268, EC 1.1.1.42). Catalysed by isocitrate dehydrogenase: CH70_499.
* (S)-Malate <=> Fumarate. (S)-Malate <=> Fumarate + H2O (R01082, EC 4.2.1.2). Catalysed by fumarate hydratase, class I: CH70_1731; fumarate hydratase, class II: fumC (CH70_1867).
* D-Glucose 1-phosphate <=> alpha-D-Glucose 6-phosphate (R00959, EC 5.4.2.2). Catalysed by phosphoglucomutase: CH70_1551.
* alpha-D-Glucose 6-phosphate <=> beta-D-Glucose 6-phosphate (R02739, EC 5.3.1.9). Catalysed by glucose-6-phosphate isomerase: pgi (CH70_1385).
* alpha-D-Glucose 6-phosphate <=> beta-D-Fructose 6-phosphate (R02740, EC 5.3.1.9). Catalysed by glucose-6-phosphate isomerase: pgi.
* alpha-D-Glucose 6-phosphate <=> D-Fructose 6-phosphate (R13199, EC 5.3.1.9). Catalysed by glucose-6-phosphate isomerase: pgi.
* D-Glucose 1-phosphate <=> D-Glucose 6-phosphate (R08639, EC 5.4.2.2). Catalysed by phosphoglucomutase: CH70_1551.
* D-Glucose 6-phosphate <=> D-Glucose. ATP + D-Glucose <=> ADP + D-Glucose 6-phosphate (R00299, EC 2.7.1.2). Catalysed by glucokinase: glk (CH70_1613); glucokinase: CH70_1212, CH70_1439, CH70_1440.
* D-Glucose 6-phosphate <=> D-Fructose 6-phosphate (R00771, EC 5.3.1.9). Catalysed by glucose-6-phosphate isomerase: pgi.
* 1D-myo-Inositol 3-phosphate <=> myo-Inositol. 1D-myo-Inositol 3-phosphate + H2O <=> myo-Inositol + Orthophosphate (R01187, EC 3.1.3.25). Catalysed by myo-inositol-1(or 4)-monophosphatase: CH70_597.
* Starch <=> D-Glucose 1-phosphate. Starch + Orthophosphate <=> Amylose + D-Glucose 1-phosphate (R02111, EC 2.4.1.1). Catalysed by glycogen phosphorylase: glgP (CH70_1548); 4-alpha-glucanotransferase: malQ (CH70_1547); pullulanase: pulA (CH70_1553).
* Succinate <=> Succinyl-CoA. ATP + Succinate + CoA <=> ADP + Orthophosphate + Succinyl-CoA (R00405, EC 6.2.1.5). Catalysed by succinyl-CoA synthetase alpha subunit: sucD (CH70_1465); succinyl-CoA synthetase beta subunit: sucC (CH70_1464).
* Succinate <=> Fumarate. Quinone + Succinate <=> Hydroquinone + Fumarate (R02164, EC 1.3.5.1). Catalysed by succinate dehydrogenase flavoprotein subunit: sdhA (CH70_274); succinate dehydrogenase iron-sulfur subunit: CH70_275; succinate dehydrogenase cytochrome b subunit: sdhC (CH70_272); succinate dehydrogenase membrane anchor subunit: sdhD (CH70_273).
* Penicillin <=> Penicilloic acid. Penicillin + H2O <=> Penicilloic acid (R06363, EC 3.5.2.6). Catalysed by beta-lactamase class A: CH70_870, CH70_943.
* Fe-coproporphyrin III <=> Coproporphyrin III. Fe-coproporphyrin III + 2 H+ <=> Coproporphyrin III + Fe2+ (R11329, EC 4.99.1.9). Catalysed by protoporphyrin/coproporphyrin ferrochelatase: hemH.
* Aminofructose 6-phosphate <=> Iminoerythrose 4-phosphate. Aminofructose 6-phosphate + D-Ribose 5-phosphate <=> Iminoerythrose 4-phosphate + Sedoheptulose 7-phosphate (R06590, EC 2.2.1.1). Catalysed by transketolase: tkt.
* AMP <=> ADP. ATP + AMP <=> 2 ADP (R00127, EC 2.7.4.3). Catalysed by adenylate kinase: CH70_787.
* IMP <=> 1-(5'-Phosphoribosyl)-5-formamido-4-imidazolecarboxamide. IMP + H2O <=> 1-(5'-Phosphoribosyl)-5-formamido-4-imidazolecarboxamide (R01127, EC 3.5.4.10). Catalysed by phosphoribosylaminoimidazolecarboxamide formyltransferase / IMP cyclohydrolase: purH (CH70_1914).
* IMP <=> Xanthosine 5'-phosphate. IMP + NAD+ + H2O <=> Xanthosine 5'-phosphate + NADH + H+ (R01130, EC 1.1.1.205). Catalysed by IMP dehydrogenase: guaB (CH70_1387).
* Xanthosine 5'-phosphate <=> Xanthine. Xanthosine 5'-phosphate + Diphosphate <=> Xanthine + 5-Phospho-alpha-D-ribose 1-diphosphate (R02142, EC 2.4.2.8). Catalysed by hypoxanthine phosphoribosyltransferase: hpt (CH70_1912).
* Xanthosine <=> Xanthine. Xanthosine + Orthophosphate <=> Xanthine + alpha-D-Ribose 1-phosphate (R02297, EC 2.4.2.1). Catalysed by purine-nucleoside phosphorylase: deoD (CH70_1378).
* L-Asparagine <=> L-Aspartate. L-Asparagine + H2O <=> L-Aspartate + Ammonia (R00485, EC 3.5.1.1). Catalysed by L-asparaginase: ansA (CH70_1504), CH70_855; L-asparaginase / beta-aspartyl-peptidase: CH70_1471, CH70_723.
* Sulfate <=> Adenylyl sulfate. ATP + Sulfate <=> Diphosphate + Adenylyl sulfate (R00529, EC 2.7.7.4). Catalysed by sulfate adenylyltransferase subunit 1: cysN (CH70_1080); sulfate adenylyltransferase subunit 2: cysD (CH70_1025), cysD (CH70_1075).
* L-Asparagine <=> L-Aspartate. ATP + L-Aspartate + L-Glutamine + H2O <=> AMP + Diphosphate + L-Asparagine + L-Glutamate (R00578, EC 6.3.5.4). Catalysed by asparagine synthase (glutamine-hydrolysing): CH70_1068.
* Ethanol <=> Acetaldehyde. Ethanol + NAD+ <=> Acetaldehyde + NADH + H+ (R00754, EC 1.1.1.1). Catalysed by S-(hydroxymethyl)glutathione dehydrogenase / alcohol dehydrogenase: CH70_1668.
* 5-Phosphoribosylamine <=> 5-Phospho-alpha-D-ribose 1-diphosphate. 5-Phosphoribosylamine + Diphosphate + L-Glutamate <=> L-Glutamine + 5-Phospho-alpha-D-ribose 1-diphosphate + H2O (R01072, EC 2.4.2.14). Catalysed by amidophosphoribosyltransferase: purF (CH70_206).
* L-Leucine <=> 4-Methyl-2-oxopentanoate. L-Leucine + 2-Oxoglutarate <=> 4-Methyl-2-oxopentanoate + L-Glutamate (R01090, EC 2.6.1.42). Catalysed by branched-chain amino acid aminotransferase: ilvE.
* alpha-D-Glucose <=> beta-D-Glucose (R01602, EC 5.1.3.3). Catalysed by aldose 1-epimerase: CH70_807.
* beta-D-Glucose <=> beta-D-Glucose 6-phosphate. ATP + beta-D-Glucose <=> ADP + beta-D-Glucose 6-phosphate (R01600, EC 2.7.1.2). Catalysed by glucokinase: glk; glucokinase: CH70_1212, CH70_1439, CH70_1440.
* alpha-D-Glucose <=> alpha-D-Glucose 6-phosphate. ATP + alpha-D-Glucose <=> ADP + alpha-D-Glucose 6-phosphate (R01786, EC 2.7.1.2). Catalysed by glucokinase: glk; glucokinase: CH70_1212, CH70_1439, CH70_1440.
* 5-Phosphoribosylamine <=> 5'-Phosphoribosylglycinamide. ATP + 5-Phosphoribosylamine + Glycine <=> ADP + Orthophosphate + 5'-Phosphoribosylglycinamide (R04144, EC 6.3.4.13). Catalysed by fusion protein PurCD: purD (CH70_1657).
* 5'-Phosphoribosylglycinamide <=> 5'-Phosphoribosyl-N-formylglycinamide. 10-Formyltetrahydrofolate + 5'-Phosphoribosylglycinamide <=> Tetrahydrofolate + 5'-Phosphoribosyl-N-formylglycinamide (R04325, EC 2.1.2.2). Catalysed by phosphoribosylglycinamide formyltransferase 1: purN (CH70_1656).
* 5'-Phosphoribosyl-N-formylglycinamide <=> 2-(Formamido)-N1-(5'-phosphoribosyl)acetamidine. ATP + 5'-Phosphoribosyl-N-formylglycinamide + L-Glutamine + H2O <=> ADP + Orthophosphate + 2-(Formamido)-N1-(5'-phosphoribosyl)acetamidine + L-Glutamate (R04463, EC 6.3.5.3). Catalysed by phosphoribosylformylglycinamidine synthase: purL (CH70_207).
* 2-(Formamido)-N1-(5'-phosphoribosyl)acetamidine <=> Aminoimidazole ribotide. ATP + 2-(Formamido)-N1-(5'-phosphoribosyl)acetamidine <=> ADP + Orthophosphate + Aminoimidazole ribotide (R04208, EC 6.3.3.1). Catalysed by phosphoribosylformylglycinamidine cyclo-ligase: purM (CH70_1658).
* Aminoimidazole ribotide <=> 5-Carboxyamino-1-(5-phospho-D-ribosyl)imidazole. ATP + Aminoimidazole ribotide + HCO3- <=> ADP + Orthophosphate + 5-Carboxyamino-1-(5-phospho-D-ribosyl)imidazole (R07404, EC 6.3.4.18). Catalysed by 5-(carboxyamino)imidazole ribonucleotide synthase: purK (CH70_1653).
* 5-Carboxyamino-1-(5-phospho-D-ribosyl)imidazole <=> 1-(5-Phospho-D-ribosyl)-5-amino-4-imidazolecarboxylate (R07405, EC 5.4.99.18). Catalysed by 5-(carboxyamino)imidazole ribonucleotide mutase: purE (CH70_1655).
* 1-(5-Phospho-D-ribosyl)-5-amino-4-imidazolecarboxylate <=> 1-(5'-Phosphoribosyl)-5-amino-4-(N-succinocarboxamide)-imidazole. ATP + 1-(5-Phospho-D-ribosyl)-5-amino-4-imidazolecarboxylate + L-Aspartate <=> ADP + Orthophosphate + 1-(5'-Phosphoribosyl)-5-amino-4-(N-succinocarboxamide)-imidazole (R04591, EC 6.3.2.6). Catalysed by fusion protein PurCD: purD.
* 1-(5'-Phosphoribosyl)-5-amino-4-(N-succinocarboxamide)-imidazole <=> 1-(5'-Phosphoribosyl)-5-amino-4-imidazolecarboxamide. 1-(5'-Phosphoribosyl)-5-amino-4-(N-succinocarboxamide)-imidazole <=> Fumarate + 1-(5'-Phosphoribosyl)-5-amino-4-imidazolecarboxamide (R04559, EC 4.3.2.2). Catalysed by adenylosuccinate lyase: purB (CH70_215).
* 1-(5'-Phosphoribosyl)-5-amino-4-imidazolecarboxamide <=> 1-(5'-Phosphoribosyl)-5-formamido-4-imidazolecarboxamide. 10-Formyltetrahydrofolate + 1-(5'-Phosphoribosyl)-5-amino-4-imidazolecarboxamide <=> Tetrahydrofolate + 1-(5'-Phosphoribosyl)-5-formamido-4-imidazolecarboxamide (R04560, EC 2.1.2.3). Catalysed by phosphoribosylaminoimidazolecarboxamide formyltransferase / IMP cyclohydrolase: purH.
* 5'-Phosphoribosylglycinamide <=> 5'-Phosphoribosyl-N-formylglycinamide. Formate + ATP + 5'-Phosphoribosylglycinamide <=> ADP + Orthophosphate + 5'-Phosphoribosyl-N-formylglycinamide (R06974, EC 6.3.1.21). Catalysed by phosphoribosylglycinamide formyltransferase 2: purT (CH70_158).
* 2-Octaprenyl-6-methoxy-1,4-benzoquinone <=> 2-Octaprenyl-3-methyl-6-methoxy-1,4-benzoquinone. 2-Octaprenyl-6-methoxy-1,4-benzoquinone + S-Adenosyl-L-methionine <=> 2-Octaprenyl-3-methyl-6-methoxy-1,4-benzoquinone + S-Adenosyl-L-homocysteine (R04990). Catalysed by demethylmenaquinone methyltransferase / 2-methoxy-6-polyprenyl-1,4-benzoquinol methylase: CH70_1614.
* 2-Octaprenyl-3-methyl-5-hydroxy-6-methoxy-1,4-benzoquinone <=> Ubiquinone-8. 2-Octaprenyl-3-methyl-5-hydroxy-6-methoxy-1,4-benzoquinone + S-Adenosyl-L-methionine <=> Ubiquinone-8 + S-Adenosyl-L-homocysteine (R05614, EC 2.1.1.64). Catalysed by 2-polyprenyl-6-hydroxyphenyl methylase / 3-demethylubiquinone-9 3-methyltransferase: ubiG.
* UDP-glucose <=> D-Glucose 1-phosphate. UTP + D-Glucose 1-phosphate <=> Diphosphate + UDP-glucose (R00289, EC 2.7.7.9). Catalysed by UTP--glucose-1-phosphate uridylyltransferase: galU (CH70_1319).
* D-Fructose <=> D-Fructose 6-phosphate. ATP + D-Fructose <=> ADP + D-Fructose 6-phosphate (R00760, EC 2.7.1.4). Catalysed by fructokinase: CH70_1402.
* Sucrose <=> D-Fructose. Sucrose + H2O <=> D-Fructose + D-Glucose (R00801, EC 3.2.1.26). Catalysed by beta-fructofuranosidase: CH70_72.
* Enzyme N6-(dihydrolipoyl)lysine + NAD+ <=> Enzyme N6-(lipoyl)lysine + NADH + H+ (R07618, EC 1.8.1.4). Catalysed by dihydrolipoyl dehydrogenase: lpdA.

Other genes on the map:
* ppdK (CH70_66): pyruvate, phosphate dikinase [K01006; EC 2.7.9.1]
* plsX (CH70_607): fatty acid/phospholipid synthesis protein PlsX [K03621; EC 2.3.1.274]
* aguB (CH70_1533): N-carbamoylputrescine amidase [K12251; EC 3.5.1.53]

Name of this pathway: Biosynthesis of secondary metabolites - Francisella tularensis subsp. novicida DPG 3A-IS
KEGG pathway fty01110

Modules complete in this genome:
* Valine/isoleucine biosynthesis, pyruvate => valine / 2-oxobutanoate => isoleucine (M00019)
* Shikimate pathway, phosphoenolpyruvate + erythrose-4P => chorismate (M00022)
* Tryptophan biosynthesis, chorismate => tryptophan (M00023)
* Threonine biosynthesis, aspartate => homoserine => threonine (M00018)
* Leucine biosynthesis, 2-oxoisovalerate => 2-oxoisocaproate (M00432)
